Biotin metabolism in Staphylococcus aureus subsp. aureus 11819-97
Subsystem of Path2Models BMID000000142212, a genome-scale metabolic model of Staphylococcus aureus subsp. aureus 11819-97. It holds 15 reactions and 10 genes.
The model assigns no subsystems; reactions are grouped by the KEGG pathway of their KEGG reaction, so a group may be only a fragment of its pathway. Arrows are two-way because the pipeline did not curate directions.

1. Biotinyl-5'-AMP:apo-[carboxylase] ligase (AMP-forming) (MNXR48741_i), EC 6.3.4.10, 6.3.4.11, 6.3.4.15, 6.3.4.9
   H(+) + AMP + Holo-[carboxylase] <=> biotinyl-5'-AMP + Apo-[carboxylase]  (intracellular)
   Genes: MS7_1412

2. biotin:CoA ligase (AMP-forming) (MNXR934_i), EC 6.2.1.11, 6.3.4.10, 6.3.4.11, 6.3.4.15, 6.3.4.9
   H(+) + ATP + biotin <=> diphosphate(3-) + biotinyl-5'-AMP  (intracellular)
   Genes: MS7_1412

3. dethiobiotin:sulfur sulfurtransferase (MNXR59220_i), EC 2.8.1.6
   2 H(+) + dethiobiotin(1-) + 2 S-adenosyl-L-methionine + 2 e(-) + a sulfur acceptor <=> biotin + 2 5'-deoxyadenosine + 2 L-methionine zwitterion  (intracellular)
   Genes: MS7_2440

4. 7,8-Diaminononanoate:carbon-dioxide cyclo-ligase (MNXR1455_i), EC 6.3.3.3
   3 H(+) + dethiobiotin(1-) + ADP + phosphate <=> 7,8-diaminononanoate cation + CO(2) + ATP  (intracellular)
   Genes: MS7_2442

5. 6-Carboxyhexanoyl-CoA:L-alanine C-carboxyhexanoyltransferase (decarboxylating) (MNXR733_i), EC 2.3.1.47
   H(+) + L-alanine zwitterion + pimeloyl-CoA(5-) <=> 8-amino-7-oxononanoic acid zwitterion + CoA + CO(2)  (intracellular)
   Genes: MS7_2439

6. S-Adenosyl-L-methionine:8-amino-7-oxononanoate aminotransferase (MNXR700_i), EC 2.6.1.62
   8-amino-7-oxononanoic acid zwitterion + S-adenosyl-L-methionine <=> 7,8-diaminononanoate cation + S-adenosyl-4-methylthio-2-oxobutanoate  (intracellular)
   Genes: MS7_2441

7. RXN-11484.c (MNXR61376_i), EC 2.3.1.47
   8-amino-7-oxononanoic acid zwitterion + CO(2) + holo-[acyl-carrier protein] <=> Pimelyl-[acyl-carrier protein] + L-alanine zwitterion  (intracellular)
   Genes: MS7_2439

8. glutaryl-[acp]-methyl-ester:malonyl-[acyl-carrier protein] C-acyltransferase (decarboxylating) (MNXR61371_i), EC 2.3.1.179, 2.3.1.41
   CO(2) + holo-[acyl-carrier protein] + 3-Ketopimeloyl-[acp] methyl ester <=> carboxyacetyl-[acyl-carrier protein] + Glutaryl-[acp] methyl ester  (intracellular)
   Genes: MS7_0939

9. glutaryl-[acp]-methyl-ester:NADP+ oxidoreductase (MNXR61370_i), EC 1.3.1.10
   H(+) + NADPH + Enoylglutaryl-[acp] methyl ester <=> NADP(+) + Glutaryl-[acp] methyl ester  (intracellular)
   Genes: MS7_0966

10. 3-hydroxyglutaryl-[acp]-methyl-ester:NADP+ oxidoreductase (MNXR61368_i), EC 1.1.1.100
   H(+) + NADPH + 3-Ketoglutaryl-[acp] methyl ester <=> NADP(+) + 3-Hydroxyglutaryl-[acp] methyl ester  (intracellular)
   Genes: MS7_1189 or MS7_1238

11. 3-hydroxyglutaryl-[acp]-methyl-ester hydro-lyase (MNXR61369_i), EC 4.2.1.59
   H2O + Enoylglutaryl-[acp] methyl ester <=> 3-Hydroxyglutaryl-[acp] methyl ester  (intracellular)
   Genes: MS7_2115

12. 3-hydroxypimeloyl-[acp]-methyl-ester:NADP+ oxidoreductase (MNXR61372_i), EC 1.1.1.100
   H(+) + NADPH + 3-Ketopimeloyl-[acp] methyl ester <=> NADP(+) + 3-Hydroxypimeloyl-[acp] methyl ester  (intracellular)
   Genes: MS7_1189 or MS7_1238

13. 3-hydroxypimeloyl-[acp]-methyl-ester hydro-lyase (MNXR61373_i), EC 4.2.1.59
   H2O + Enoylpimeloyl-[acp] methyl ester <=> 3-Hydroxypimeloyl-[acp] methyl ester  (intracellular)
   Genes: MS7_2115

14. pimelyl-[acyl-carrier protein]-methyl-ester:NADP+ oxidoreductase (MNXR61374_i), EC 1.3.1.10
   H(+) + NADPH + Enoylpimeloyl-[acp] methyl ester <=> Pimelyl-[acyl-carrier protein] methyl ester + NADP(+)  (intracellular)
   Genes: MS7_0966

15. malonyl-[acyl-carrier protein]-methyl-ester:malonyl-[acyl-carrier protein] C-acyltransferase (MNXR61367_i), EC 2.3.1.179, 2.3.1.41
   CO(2) + holo-[acyl-carrier protein] + 3-Ketoglutaryl-[acp] methyl ester <=> carboxyacetyl-[acyl-carrier protein] + Malonyl-[acp] methyl ester  (intracellular)
   Genes: MS7_0939

Genes: MS7_1412, MS7_2440, MS7_2442, MS7_2441, MS7_2439, MS7_1189, MS7_1238, MS7_2115, MS7_0966, MS7_0939